1123523.3 (emmamglass/PATHGENN): Metabolism of xenobiotics by cytochrome P450
Organism: Staphylococcus aureus subsp. aureus 11819-97
20 reactions and 6 genes.
The model file names no subsystems; reactions are grouped by the subsystem or pathway that their identifiers have in BiGG, VMH, KEGG or MetaCyc, so a group may be only a fragment of its pathway.
Gene identifiers with a prefix, such as hsi:BOX17_13615, appear to be sequence matches in KEGG and can belong to other species.

reaction | equation | compartment | EC | gene rule | PMID
glutathione-S-transferase | GSH + 2,3-Epoxyaflatoxin B1 ⇌ Aflatoxin B1exo-8,9-epoxide-GSH | cytosol | 2.5.1.18 | hsi:BOX17_13615 or sas:SAS0873 or abs:AZOBR_p1130155 | -
1,1-Dichloroethylene-Epoxide:Glutathione S-(Chloroepoxyethyl)Transferase [2-(S-Glutathionyl)Acetyl-Chloride-Forming] | 2,2-Dichlorooxirane + GSH ⇌ 2-(S-Glutathionyl)acetyl chloride + Cl- + H+ | cytosol | 2.5.1.18 | hsi:BOX17_13615 or sas:SAS0873 or abs:AZOBR_p1130155 | -
Trichloroethene:Glutathione S-(1,2-Dichlorovinyl)Transferase | TCE + GSH ⇌ DCVG + H+ + Cl- | cytosol | 2.5.1.18 | hsi:BOX17_13615 or sas:SAS0873 or abs:AZOBR_p1130155 | -
2-(S-Glutathionyl)Acetyl-Chloride:Glutathione 2-(S-Glutathionyl)Acetyltransferase | GSH + 2-(S-Glutathionyl)acetyl chloride ⇌ 2-(S-Glutathionyl)acetyl glutathione + H+ + Cl- | cytosol | 2.5.1.18 | hsi:BOX17_13615 or sas:SAS0873 or abs:AZOBR_p1130155 | -
Chloroacetyl-Chloride:Glutathione S-Chloroacetyltransferase | Chloroacetyl chloride + GSH ⇌ S-(2-Chloroacetyl)glutathione + H+ + Cl- | cytosol | 2.5.1.18 | hsi:BOX17_13615 or sas:SAS0873 or abs:AZOBR_p1130155 | -
1-Nitro-5-Hydroxy-6-Glutathionyl-5,6-Dihydronaphthalene Glutathione-Lyase (Epoxide-Forming) | 1-Nitronaphthalene-5,6-oxide + GSH ⇌ 1-Nitro-5-hydroxy-6-glutathionyl-5,6-dihydronaphthalene | cytosol | 2.5.1.18 | hsi:BOX17_13615 or sas:SAS0873 or abs:AZOBR_p1130155 | -
1-Nitro-7-Hydroxy-8-Glutathionyl-7,8-Dihydronaphthalene Glutathione-Lyase (Epoxide-Forming) | 1-Nitronaphthalene-7,8-oxide + GSH ⇌ 1-Nitro-7-hydroxy-8-glutathionyl-7,8-dihydronaphthalene | cytosol | 2.5.1.18 | hsi:BOX17_13615 or sas:SAS0873 or abs:AZOBR_p1130155 | -
2,3-Dihydro-2-S-Glutathionyl-3-Hydroxy Bromobenzene Glutathione-Lyase (Epoxide-Forming) | Bromobenzene-2,3-oxide + GSH ⇌ 2,3-Dihydro-2-S-glutathionyl-3-hydroxy bromobenzene | cytosol | 2.5.1.18 | hsi:BOX17_13615 or sas:SAS0873 or abs:AZOBR_p1130155 | -
7,8-dihydro-7-hydroxy-8-S-glutathionyl-benzo[a]pyrene hydrolase | Benzo[a]pyrene-cis-7,8-dihydrodiol + GSH ⇌ 7,8-Dihydro-7-hydroxy-8-S-glutathionyl-benzo[a]pyrene + H2O | cytosol | 2.5.1.18 | hsi:BOX17_13615 or sas:SAS0873 or abs:AZOBR_p1130155 | -
(1S)-Hydroxy-(2S)-Glutathionyl-1,2-Dihydronaphthalene Glutathione-Lyase (Epoxide-Forming) | (1S,2R)-Naphthalene epoxide + GSH ⇌ (1S)-Hydroxy-(2S)-glutathionyl-1,2-dihydronaphthalene | cytosol | 2.5.1.18 | hsi:BOX17_13615 or sas:SAS0873 or abs:AZOBR_p1130155 | -
S-(2,2-Dichloro-1-Hydroxy)Ethyl-Glutathione 2,2-Dichloroacetaldehyde-Lyase (Glutathione-Forming) | 2,2-Dichloroacetaldehyde + GSH ⇌ S-(2,2-Dichloro-1-hydroxy)ethyl glutathione | cytosol | 2.5.1.18 | hsi:BOX17_13615 or sas:SAS0873 or abs:AZOBR_p1130155 | -
4,5-Dihydro-4-Hydroxy-5-S-Glutathionyl-Benzo[A]Pyrene Glutathione-Lyase (Epoxide-Forming) | Benzo[a]pyrene-4,5-oxide + GSH ⇌ 4,5-Dihydro-4-hydroxy-5-S-glutathionyl-benzo[a]pyrene | cytosol | 2.5.1.18 | hsi:BOX17_13615 or sas:SAS0873 or abs:AZOBR_p1130155 | -
2-Bromoacetaldehyde:Glutathione S-(Formylmethyl)Transferase | 2-Bromoacetaldehyde + GSH ⇌ HBr + S-(Formylmethyl)glutathione + H+ | cytosol | 2.5.1.18 | hsi:BOX17_13615 or sas:SAS0873 or abs:AZOBR_p1130155 | -
1,2-Dibromoethane:Glutathione Ethylenetransferase | 1,2-Dibromoethane + GSH ⇌ Glutathione episulfonium ion + H+ + 2 HBr | cytosol | 2.5.1.18 | hsi:BOX17_13615 or sas:SAS0873 or abs:AZOBR_p1130155 | -
(1R)-Glutathionyl-(2R)-Hydroxy-1,2-Dihydronaphthalene Glutathione-Lyase (Epoxide-Forming) | GSH + (1S,2R)-Naphthalene epoxide ⇌ (1R)-Glutathionyl-(2R)-hydroxy-1,2-dihydronaphthalene | cytosol | 2.5.1.18 | hsi:BOX17_13615 or sas:SAS0873 or abs:AZOBR_p1130155 | -
3,4-Dihydro-3-Hydroxy-4-S-Glutathionyl Bromobenzene Glutathione-Lyase (Epoxide-Forming) | Bromobenzene-3,4-oxide + GSH ⇌ 3,4-Dihydro-3-hydroxy-4-S-glutathionyl bromobenzene | cytosol | 2.5.1.18 | hsi:BOX17_13615 or sas:SAS0873 or abs:AZOBR_p1130155 | -
1-Nitro-5-Glutathionyl-6-Hydroxy-5,6-Dihydronaphthalene Glutathione-Lyase (Epoxide-Forming) | GSH + 1-Nitronaphthalene-5,6-oxide ⇌ 1-Nitro-5-glutathionyl-6-hydroxy-5,6-dihydronaphthalene | cytosol | 2.5.1.18 | hsi:BOX17_13615 or sas:SAS0873 or abs:AZOBR_p1130155 | -
(1R)-Hydroxy-(2R)-Glutathionyl-1,2-Dihydronaphthalene Glutathione-Lyase (Epoxide-Forming) | (1R,2S)-Naphthalene epoxide + GSH ⇌ (1R)-Hydroxy-(2R)-glutathionyl-1,2-dihydronaphthalene | cytosol | 2.5.1.18 | hsi:BOX17_13615 or sas:SAS0873 or abs:AZOBR_p1130155 | -
1-Nitro-7-Glutathionyl-8-Hydroxy-7,8-Dihydronaphthalene Glutathione-Lyase (Epoxide-Forming) | GSH + 1-Nitronaphthalene-7,8-oxide ⇌ 1-Nitro-7-glutathionyl-8-hydroxy-7,8-dihydronaphthalene | cytosol | 2.5.1.18 | hsi:BOX17_13615 or sas:SAS0873 or abs:AZOBR_p1130155 | -
Trichloroethanol:NAD+ oxidoreductase | Chloral hydrate + NADH + H+ ⇌ Trichloroethanol + H2O + NAD | cytosol | 1.1.1.1 | sah:SaurJH1_0643 or reh:H16_B1699 or bals:HWV54_06770 | -

Genes: hsi:BOX17_13615, sas:SAS0873, abs:AZOBR_p1130155, sah:SaurJH1_0643, reh:H16_B1699, bals:HWV54_06770